Thiamine metabolism in Stenotrophomonas nitritireducens
Subsystem of KBase model GCF_001700965.1, a genome-scale metabolic model of Stenotrophomonas nitritireducens. It holds 5 reactions and 4 genes.
The model file names no subsystems; reactions are grouped by the subsystem or pathway that their identifiers have in BiGG, VMH, KEGG or MetaCyc, so a group may be only a fragment of its pathway.

1. ATP:4-amino-5-hydroxymethyl-2-methylpyrimidine 5-phosphotransferase (rxn02484_c0), EC 2.7.1.49
   ATP + Toxopyrimidine ⇌ ADP + H+ + 4-Amino-5-phosphomethyl-2-methylpyrimidine  (cytosol)
   Genes: BCV67_RS17335

2. ATP:4-amino-2-methyl-5-phosphomethylpyrimidine phosphotransferase (rxn03108_c0), EC 2.7.4.7
   ATP + H+ + 4-Amino-5-phosphomethyl-2-methylpyrimidine ⇌ ADP + 4-Amino-2-methyl-5-diphosphomethylpyrimidine  (cytosol)
   Genes: BCV67_RS17335

3. 2-methyl-4-amino-5-hydroxymethylpyrimidine-diphosphate:4-methyl-5-(2-phosphoethyl)-thiazole 2-methyl-4-aminopyridine-5-methenyltransferase (rxn02305_c0), EC 2.5.1.3
   4-Methyl-5--2-phosphoethyl-thiazole + 4-Amino-2-methyl-5-diphosphomethylpyrimidine ⇌ PPi + Thiamine phosphate  (cytosol)
   Genes: BCV67_RS05415

4. ATP:thiamin-phosphate phosphotransferase (rxn00438_c0), EC 2.7.4.16
   ATP + H+ + Thiamine phosphate ⇌ ADP + TPP  (cytosol)
   Genes: BCV67_RS13105

5. 1-Deoxy-D-xylulose-5-phosphate pyruvate-lyase (carboxylating) (rxn03909_c0), EC 2.2.1.7
   Pyruvate + H+ + Glyceraldehyde3-phosphate → CO2 + 1-deoxy-D-xylulose5-phosphate  (cytosol)
   Genes: BCV67_RS02595